One subsystem of AGORA2 Helicobacter pylori CPY3281, a genome-scale metabolic model of Helicobacter pylori CPY3281, version 2.01: 11 reactions and 6 genes.
Reactions are grouped by the subsystem they have in other AGORA2 strains.

reaction | equation | compartment | EC | gene rule | PMID
adenylsuccinate lyase | N6-(1,2-Dicarboxyethyl)-AMP ⇌ AMP + Fumarate | cytoplasm | 4.3.2.2 | WP_000893884.1 or DV60_RS05065 or DV60_RS05065 or WP_000893884.1 | -
adenylosuccinate lyase | (S)-2-[5-Amino-1-(5-phospho-D-ribosyl)imidazole-4-carboxamido]succinate ⇌ 5-Amino-1-(5-Phospho-D-ribosyl)imidazole-4-carboxamide + Fumarate | cytoplasm | 4.3.2.2 | DV60_RS05065 or WP_000893884.1 or WP_000893884.1 or DV60_RS05065 | -
Phosphoribosylaminoimidazolecarboxamide Formyltransferase | 10-Formyltetrahydrofolate + 5-Amino-1-(5-Phospho-D-ribosyl)imidazole-4-carboxamide ⇌ 5-Formamido-1-(5-phospho-D-ribosyl)imidazole-4-carboxamide + 5,6,7,8-Tetrahydrofolate | cytoplasm | 2.1.2.3 | - | -
IMP Cyclohydrolase | Water + IMP ⇌ 5-Formamido-1-(5-phospho-D-ribosyl)imidazole-4-carboxamide | cytoplasm | 2.1.2.3, 3.5.4.10 | - | -
Glutamine Phosphoribosyldiphosphate Amidotransferase | L-glutamine + Water + 5-Phospho-alpha-D-ribose 1-diphosphate → L-glutamate + Diphosphate + 5-Phospho-beta-D-ribosylamine | cytoplasm | 2.4.2.14 | WP_000658957.1 or DV60_RS08920 | -
phosphoribosylglycinamide synthetase | ATP + Glycine + 5-Phospho-beta-D-ribosylamine → ADP + N1-(5-Phospho-D-ribosyl)glycinamide + proton + hydrogenphosphate | cytoplasm | 6.3.4.13 | 992017.3.1284.peg | -
phosphoribosylglycinamide formyltransferase, irreversible | 10-Formyltetrahydrofolate + N1-(5-Phospho-D-ribosyl)glycinamide → N2-Formyl-N1-(5-phospho-D-ribosyl)glycinamide + proton + 5,6,7,8-Tetrahydrofolate | cytoplasm | 2.1.2.2 | - | -
Phosphoribosylformylglycinamidine Synthase | ATP + N2-Formyl-N1-(5-phospho-D-ribosyl)glycinamide + L-glutamine + Water → ADP + 2-(Formamido)-N1-(5-phospho-D-ribosyl)acetamidine + L-glutamate + proton + hydrogenphosphate | cytoplasm | 6.3.5.3 | - | -
phosphoribosylaminoimidazole synthase | ATP + 2-(Formamido)-N1-(5-phospho-D-ribosyl)acetamidine → ADP + 5-amino-1-(5-phospho-D-ribosyl)imidazole + 2 proton + hydrogenphosphate | cytoplasm | 6.3.3.1 | 992017.3.522_11.peg | -
Phosphoribosylaminoimidazole carboxylase | 5-amino-1-(5-phospho-D-ribosyl)imidazole + ATP + Bicarbonate → 5-amino-1-(5-phospho-D-ribosyl)imidazole-4-carboxylate + ADP + proton + hydrogenphosphate | cytoplasm | 4.1.1.21 | - | -
phosphoribosylaminoimidazolesuccinocarboxamide synthase | 5-amino-1-(5-phospho-D-ribosyl)imidazole-4-carboxylate + L-aspartate + ATP → (S)-2-[5-Amino-1-(5-phospho-D-ribosyl)imidazole-4-carboxamido]succinate + ADP + proton + hydrogenphosphate | cytoplasm | 6.3.2.6 | - | -

Subsystem: Purine synthesis